# Degradation of aromatic compounds - Brevibacillus composti
KEGG pathway bcop01220
Organism: Brevibacillus composti (Prokaryotes > Bacteria > Bacilli > Brevibacillus)
Projected from a reference pathway through KEGG orthologs, so not all of it need apply to this organism.
Class: Pathway map

[Reactions]
- Phenol => 4-Hydroxybenzoate. 4-Hydroxybenzoate <=> Phenol + CO2 (R01238, EC 4.1.1.61). Catalysed by flavin prenyltransferase: JD108_12425.
